Pentose and glucuronate interconversions in Limosilactobacillus oris
Subsystem of Lactobacillus oris PB013-T2-3 (Tjmoutinho/Lactobacillus), a genome-scale metabolic model of Limosilactobacillus oris. It holds 10 reactions and 16 genes.
The model file names no subsystems; reactions are grouped by the subsystem or pathway that their identifiers have in BiGG, VMH, KEGG or MetaCyc, so a group may be only a fragment of its pathway.

- ATP + D-Ribulose ⇌ ADP + H+ + D-Ribulose5-phosphate in the cytosol. ATP:D-ribulose 5-phosphotransferase (EC 2.7.1.16, 2.7.1.47), encoded by 908339_._3_._peg_._219 or 908339_._3_._peg_._504.
- Xylose ⇌ D-Lyxulose in the cytosol. D-xylose aldose-ketose-isomerase (EC 5.3.1.5), encoded by 908339_._3_._peg_._951 or (908339_._3_._peg_._69 or 908339_._3_._peg_._961).
- ATP + D-Lyxulose ⇌ ADP + H+ + D-Xylulose5-phosphate in the cytosol. ATP:D-xylulose 5-phosphotransferase (EC 2.7.1.17), encoded by 908339_._3_._peg_._709 or 908339_._3_._peg_._950.
- L-ribulose-5-phosphate ⇌ D-Xylulose5-phosphate in the cytosol. L-ribulose-5-phosphate 4-epimerase (EC 5.1.3.4), encoded by 908339_._3_._peg_._218.
- UTP + Glucose-1-phosphate ⇌ PPi + UDP-glucose in the cytosol. UTP:alpha-D-glucose-1-phosphate uridylyltransferase (EC 2.7.7.9), encoded by 908339_._3_._peg_._5.
- NADP + L-Lyxitol ⇌ NADPH + H+ + L-Arabinose in the cytosol. L-Arabitol:NADP+ 1-oxidoreductase (EC 1.1.1.21), encoded by 908339_._3_._peg_._1241 or 908339_._3_._peg_._1264 or 908339_._3_._peg_._1940 or 908339_._3_._peg_._213.
- L-Arabinose ⇌ L-Ribulose in the cytosol. L-Arabinose aldose-ketose-isomerase (EC 5.3.1.4), encoded by 908339_._3_._peg_._215.
- ATP + L-Ribulose ⇌ ADP + H+ + L-ribulose-5-phosphate in the cytosol. ATP:L-ribulose 5-phosphotransferase (EC 2.7.1.16), encoded by 908339_._3_._peg_._219.
- L-ribulose-5-phosphate ⇌ L-Xylulose 5-phosphate in the cytosol. L-ribulose-5-phosphate 3-epimerase (EC 5.-.-.-, 5.1.3.1, 5.1.3.22), encoded by 908339_._3_._peg_._1064.
- L-Xylulose 1-phosphate ⇌ Glycerone-phosphate + Glycolaldehyde in the cytosol. L-xylulose 1-phosphate glycolaldehyde-lyase (glycerone-phosphate-forming) (EC 4.1.2.19), encoded by 908339_._3_._peg_._826.

Genes: 908339_._3_._peg_._709, 908339_._3_._peg_._950, 908339_._3_._peg_._218, 908339_._3_._peg_._219, 908339_._3_._peg_._504, 908339_._3_._peg_._215, 908339_._3_._peg_._951, 908339_._3_._peg_._69, 908339_._3_._peg_._961, 908339_._3_._peg_._5, 908339_._3_._peg_._1064, 908339_._3_._peg_._1241, 908339_._3_._peg_._1264, 908339_._3_._peg_._1940, 908339_._3_._peg_._213, 908339_._3_._peg_._826